poly(ribitol phosphate) wall teichoic acid biosynthesis I (B. subtilis) in Thomasclavelia ramosa DSM 1402
Subsystem of Generated by homology with MetaCyc database (JunGeng/Microbiota-D3), a genome-scale metabolic model of Thomasclavelia ramosa DSM 1402. It holds 4 reactions and 5 genes.

- CTP + sn-glycerol 3-phosphate + H+ -> CDP-glycerol + diphosphate in the system. glycerol-3-phosphate cytidylyltransferase (EC 2.7.7.39), encoded by tagD.
- ditrans,octacis-undecaprenyldiphospho-[(N-acetyl-beta-D-glucosaminyl)-(1,4)-]-N-acetyl-alpha-D-muramoyl-L-alanyl-gamma-D-glutamyl-meso-2,6-diaminopimeloyl-D-alanyl-D-alanine + 4-O-[4-O-(D-alanyl)-2-O-(beta-D-glucosyl)-ribityl]n-(ribityl)-(2R)-glycerophospho]-N-acetyl-beta-D-mannosaminyl-(1->4)-N-acetyl-alpha-D-glucosaminyl-diphospho-ditrans,octacis-undecaprenol + H2O -> di-trans,octa-cis-undecaprenyl phosphate + 2 H+ + Rbo-P-Teichoic-Bacillus-peptidoglycan + di-trans,octa-cis-undecaprenyl diphosphate in the system. polyisoprenyl-teichoic acid--peptidoglycan teichoic acid transferase, encoded by I6I62_RS13345.
- di-trans,octa-cis-undecaprenyl phosphate + UDP-N-acetyl-alpha-D-glucosamine -> N-acetyl-alpha-D-glucosaminyldiphospho-ditrans,octacis-undecaprenol + UMP in the system. undecaprenyl-phosphate N-acetylglucosaminyl 1-phosphate transferase;UDP-N-acetylglucosaminemdashundecaprenyl-phosphate N-acetylglucosaminephosphotransferase (EC 2.7.8.33), encoded by WP_003535811.1.
- ATP + H2O -> ADP + H+ + phosphate in the system. teichoic acid transporter, encoded by WP_003535370.1 or I6I62_RS06445.